Organism: Saccharomyces cerevisiae
Category: Metabolite Pathway / Metabolic

Summary
The biosynthesis of cardiolipin (CL) begins in the endoplasmic reticulum. Glycerone phosphate interacts with an NADPH resulting in the release of NADP and glycerol 3-phosphate. Glycerol 3-phosphate reacts with glycerol-3-phosphate O-acyltransferase resulting in the release of 1-acyl-sn-glycerol 3-phosphate (lysophosphatidic acid or LysoPA). The resulting compound reacts with an acyl-CoA via lysophosphatidate acyltransferase, resulting in the release of a phosphatidic acid (PA or 1,2-diacyl-sn-glycerol 3-phosphate). Phosphatidic acid is transported to the mitochondrial outer membrane. Once in, it gets transported into the mitochondrial inner membrane. The phosphatidic acid reacts with cytidine triphosphate through a phosphatidate cytidyltransferase resulting in the release of a CDP-diacylglycerol (CDP-DG). The resulting compound reacts with a glycerol 3-phosphate through a CDP-diacylglycerol-glycerol-3-phosphate 3-phosphatidyltransferase resulting in the release of cytidine monophosphate and phosphatidylglycerophosphate (PGP). PGP reacts with phosphatidylglycerophosphatase GEP4 resulting in the release of phosphatidylglycerol (PG). PG reacts with a CDP-DG through a cardiolipin synthase resulting in the release of CL and cytidine monophosphate. Cardiolipin remodelling begins with the removal of an acyl chain to form 1-monolysocardiolipin (1-MLCL) via the lipase Cld1p. This is followed by the enzyme Taz1p transferring an acyl chain from a phospholipid (e.g. phosphatidylcholine) to reform cardiolipin.

Reactions
1. Hydrogen Ion + Glycerone phosphate + NADPH => NADP + Glycerol 3-phosphate
2. (2E)-Hexadecenoyl-CoA + Glycerol 3-phosphate => Coenzyme A + 1-palmitoylglycerol 3-phosphate; catalyst: Glycerol-3-phosphate O-acyltransferase (GPT2, SCT1)
3. Palmityl-CoA + 1-palmitoylglycerol 3-phosphate => Coenzyme A + PA(14:0/16:0); catalyst: oleoyl-CoA: lysophosphatidate acyltransferase (LOA1, ALE1, TGL4, SLC1, TGL5)
4. Transport: PA(14:0/16:0) [Mitochondrial Outer Membrane] => PA(14:0/16:0) [Inner Membrane]; transporter: Ups1/Mdm35p heterodimer (UPS1, MDM35)
5. Transport: PA(14:0/16:0) [Endoplasmic Reticulum] => PA(14:0/16:0) [Mitochondrial Outer Membrane]; transporter: ERMES COMPLEX (MMM1, MDM12, MDM10, MDM34)
6. Cytidine triphosphate + Hydrogen Ion + PA(14:0/16:0) => CDP-DG(14:0/16:0) + Pyrophosphate; catalyst: Phosphatidate cytidylyltransferase (CDS1, TAM41); EC 2.7.7.41
7. CDP-DG(14:0/16:0) + Glycerol 3-phosphate => PGP(14:0/16:0) + Cytidine monophosphate + Hydrogen Ion; catalyst: CDP-diacylglycerol--glycerol-3-phosphate 3-phosphatidyltransferase (PGS1); EC 2.7.8.5
8. PGP(14:0/16:0) + Water => PG(14:0/16:0) + Phosphate; catalyst: Phosphatidylglycerophosphatase GEP4, mitochondrial (GEP4); EC 3.1.3.27
9. PG(14:0/16:0) + CDP-DG(18:0/24:0) => Cytidine monophosphate + Hydrogen Ion + CL(14:0/16:0/18:0/24:0); catalyst: Cardiolipin synthase (CMP-forming) (CRD1); EC 2.7.8.41
10. CL(14:0/16:0/18:0/24:0) => CL(14:0/16:0/18:0/24:0) (the change is not specified)
11. CL(14:0/16:0/18:0/24:0) => 1-MLCL(0:0/14:0/16:0/18:0); catalyst: lipase Cldp1 (CENPK1137D_3078)
12. 1-MLCL(0:0/14:0/16:0/18:0) => 2-MLCL(14:0/16:0/18:0/0:0)
13. 2-MLCL(14:0/16:0/18:0/0:0) => 2-MLCL(14:0/16:0/18:0/0:0) (the change is not specified)
14. 2-MLCL(14:0/16:0/18:0/0:0) => CL(14:0/16:0/18:0/24:0); catalyst: transacylase Taz1p (CENPK1137D_1833)

Proteins
Glycerol-3-phosphate O-acyltransferase 2 (GPT2, P36148); Glycerol-3-phosphate O-acyltransferase 1 (SCT1, P32784); acyl-CoA:lyso-phospholipid acyltransferase (ALE1, Q08548); Probable 1-acyl-sn-glycerol-3-phosphate acyltransferase (SLC1, P33333); Lipase 4 (TGL4, P36165); Lysophosphatidic acid:oleoyl-CoA acyltransferase 1 (LOA1, Q06508); Lipase 5 (TGL5, Q12043); CDP-diacylglycerol--glycerol-3-phosphate 3-phosphatidyltransferase (PGS1, P25578); Phosphatidate cytidylyltransferase, mitochondrial (TAM41, P53230); Phosphatidylglycerophosphatase GEP4, mitochondrial (GEP4, P38812); Protein UPS1, mitochondrial (UPS1, Q05776); Mitochondrial distribution and morphology protein 34 (MDM34, P53083); Phosphatidate cytidylyltransferase (CDS1, P38221); Mitochondrial distribution and morphology protein 35 (MDM35, O60200); Maintenance of mitochondrial morphology protein 1 (MMM1, P41800); Mitochondrial distribution and morphology protein 10 (MDM10, P18409); Mitochondrial distribution and morphology protein 12 (MDM12, Q92328); Cardiolipin synthase (CMP-forming) (CRD1, Q07560); lipase Cldp1 (CENPK1137D_3078, N1P9W4); transacylase Taz1p (CENPK1137D_1833, N1NWI7)

Metabolites
(2E)-Hexadecenoyl-CoA; 1-MLCL(0:0/14:0/16:0/18:0); 1-palmitoylglycerol 3-phosphate; 2-MLCL(14:0/16:0/18:0/0:0); CDP-DG(14:0/16:0); CDP-DG(18:0/24:0); CL(14:0/16:0/18:0/24:0); Coenzyme A; Cytidine monophosphate; Cytidine triphosphate; Glycerol 3-phosphate; Glycerone phosphate; Hydrogen Ion; NADP; NADPH; PA(14:0/16:0); PG(14:0/16:0); PGP(14:0/16:0); Palmityl-CoA; Phosphate; Pyrophosphate; Water

References
PMID 8196651, PMID 7961476, PMID 15210723, PMID 7476212, PMID 8789261, PMID 9169874, PMID 11544256, PMID 8196765, PMID 24374639, PMID 7608137, PMID 1332308, PMID 8972579, PMID 8203164

Pathway: Cardiolipin Biosynthesis CL(14:0/16:0/18:0/24:0) (SMP0008159, PW009017)